One subsystem of 1946528.0 (lanl/friendlyNets), a genome-scale metabolic model of Fibrobacter sp. UBA1765: 13 reactions and 19 genes.
The model file names no subsystems; reactions are grouped by the subsystem or pathway that their identifiers have in BiGG, VMH, KEGG or MetaCyc, so a group may be only a fragment of its pathway.

1. acetyl-CoA:L-serine O-acetyltransferase, EC 2.3.1.30
   Acetyl-CoA + L-Serine => CoA + O-Acetyl-L-serine  (cytosol)
   Genes: MCR5029820.1

2. O3-acetyl-L-serine:hydrogen-sulfide 2-amino-2-carboxyethyltransferase, EC 2.5.1.47, 2.5.1.65
   H2S + O-Acetyl-L-serine => Acetate + L-Cysteine  (cytosol)
   Genes: MCR5029739.1 or MCR5028161.1

3. L-Cysteine hydrogen-sulfide-lyase (deaminating; pyruvate-forming), EC 4.1.99.1, 4.4.1.1, 4.4.1.28
   H2O + L-Cysteine => NH3 + Pyruvate + H+ + H2S  (cytosol)
   Genes: MCR5027749.1

4. O4-succinyl-L-homoserine:hydrogen sulfide S-(3-amino-3-carboxypropyl)transferase, EC 2.5.1.-, 2.5.1.48
   O-Succinyl-L-homoserine + H2S => Succinate + Homocysteine  (cytosol)
   Genes: MCR5027748.1 or MCR5027636.1 or MCR5027760.1 or MCR5027756.1

5. O-Succinyl-L-homoserine succinate-lyase (adding cysteine), EC 2.5.1.48, 4.2.99.9
   L-Cysteine + O-Succinyl-L-homoserine <=> Succinate + H+ + (2R)-2-azaniumyl-4-{[(2R)-2-azaniumyl-2-carboxylatoethyl]sulfanyl}butanoate  (cytosol)
   Genes: MCR5027748.1 or MCR5027636.1 or MCR5027760.1 or MCR5027756.1

6. 5-Methyltetrahydropteroyltri-L-glutamate:L-homocysteine S-methyltransferase, EC 2.1.1.14
   Homocysteine + 5-Methyltetrahydropteroyltri-L-glutamate <=> L-Methionine + Tetrahydropteroyltri-L-glutamate  (cytosol)
   Genes: MCR5029334.1

7. ATP:L-methionine S-adenosyltransferase, EC 2.5.1.6
   H2O + ATP + L-Methionine => Phosphate + PPi + S-Adenosyl-L-methionine + H+  (cytosol)
   Genes: MCR5027762.1 or MCR5028157.1

8. 5-Methyltetrahydrofolate:L-homocysteine S-methyltransferase, EC 2.1.1.13
   Homocysteine + 5-Methyltetrahydrofolate <=> L-Methionine + Tetrahydrofolate  (cytosol)
   Genes: MCR5028387.1

9. S-Adenosyl-L-homocysteine hydrolase, EC 3.3.1.1
   H2O + S-Adenosyl-homocysteine <=> Homocysteine + Adenosine  (cytosol)
   Genes: MCR5028317.1 or MCR5027675.1

10. O-acetyl-L-homoserine:hydrogen sulfide S-(3-amino-3-carboxypropyl)transferase, EC 2.5.1.49, 4.2.99.10
   H2S + O-Acetyl-L-homoserine => Acetate + Homocysteine  (cytosol)
   Genes: MCR5027748.1 or MCR5027636.1 or MCR5027760.1 or MCR5027756.1

11. L-Cysteine:2-oxoglutarate aminotransferase, EC 2.6.1.1, 2.6.1.3
   2-Oxoglutarate + L-Cysteine <=> Mercaptopyruvate + L-Glutamate  (cytosol)
   Genes: MCR5027860.1 or MCR5027948.1 or MCR5029172.1 or MCR5028670.1

12. Acetyl-CoA:L-homoserine O-acetyltransferase, EC 2.3.1.31
   Acetyl-CoA + L-Homoserine => CoA + O-Acetyl-L-homoserine  (cytosol)
   Genes: MCR5029726.1

13. O-acetyl-L-homoserine acetate-lyase (L-homocysteine forming)
   O-Acetyl-L-homoserine + H2S2O3 + trdrd => Acetate + H+ + Sulfite + Homocysteine + trdox  (cytosol)
   Genes: MCR5027748.1 or MCR5027636.1 or MCR5027760.1 or MCR5027756.1

Subsystem: Cysteine and methionine metabolism